Path2Models BMID000000142239: Glycolysis / Gluconeogenesis
Organism: Prevotella dentalis (strain ATCC 49559 / DSM 3688 / JCM 13448 / NCTC 12043 / ES 2772)
32 reactions and 25 genes.
The model assigns no subsystems; reactions are grouped by the KEGG pathway of their KEGG reaction, so a group may be only a fragment of its pathway. Arrows are two-way because the pipeline did not curate directions.

1. D-fructose-1,6-bisphosphate D-glyceraldehyde-3-phosphate-lyase (glycerone-phosphate-forming) (MNXR2184_i), EC 4.1.2.13
   D-fructofuranose 1,6-bisphosphate(4-) <=> D-glyceraldehyde 3-phosphate + glycerone phosphate  (intracellular)
   Genes: Prede_0276
   KEGG R01068, R01070

2. D-glyceraldehyde-3-phosphate:NAD+ oxidoreductase (phosphorylating) (MNXR2549_i), EC 1.2.1.12, 1.2.1.13, 1.2.1.59
   H(+) + NADH(2-) + 3-phosphonato-D-glyceroyl phosphate(4-) <=> D-glyceraldehyde 3-phosphate + NAD(+) + phosphate  (intracellular)
   Genes: Prede_2155
   KEGG R01061

3. D-glyceraldehyde-3-phosphate aldose-ketose-isomerase (MNXR5115_i), EC 5.3.1.1
   glycerone phosphate <=> D-glyceraldehyde 3-phosphate  (intracellular)
   Genes: Prede_2662
   KEGG R01015

4. D-glyceraldehyde-3-phosphate:NADP+ oxidoreductase (phosphorylating) (MNXR2550_i), EC 1.2.1.13, 1.2.1.59
   H(+) + 3-phosphonato-D-glyceroyl phosphate(4-) + NADPH <=> NADP(+) + D-glyceraldehyde 3-phosphate + phosphate  (intracellular)
   Genes: Prede_2155
   KEGG R01063

5. enzyme N6-(dihydrolipoyl)lysine:NAD+ oxidoreductase (MNXR60456_i), EC 1.8.1.4
   H(+) + NADH(2-) + Enzyme N6-(lipoyl)lysine <=> dihydrolipoylprotein + NAD(+)  (intracellular)
   Genes: Prede_1945 or Prede_1278 or Prede_1279
   KEGG R07618

6. acetyl-CoA:enzyme N6-(dihydrolipoyl)lysine S-acetyltransferase (MNXR15075_i), EC 2.3.1.12
   dihydrolipoylprotein + acetyl-CoA(4-) <=> CoA + [Dihydrolipoyllysine-residue acetyltransferase] S-acetyldihydrolipoyllysine  (intracellular)
   Genes: Prede_1945
   KEGG R02569

7. R03270 (MNXR59470_i), EC 1.2.4.1
   H(+) + [Dihydrolipoyllysine-residue acetyltransferase] S-acetyldihydrolipoyllysine + Thiamine diphosphate <=> 2-Hydroxyethyl-ThPP + Enzyme N6-(lipoyl)lysine  (intracellular)
   Genes: Prede_1945
   KEGG R03270

8. pyruvate:thiamin diphosphate acetaldehydetransferase (decarboxylating) (MNXR59103_i), EC 1.2.4.1, 2.2.1.6, 4.1.1.1
   H(+) + H(+) + pyruvate + Thiamine diphosphate <=> CO(2) + 2-Hydroxyethyl-ThPP  (intracellular)
   Genes: Prede_0815 or Prede_0816 or Prede_1945
   KEGG R00014

9. ATP:oxaloacetate carboxy-lyase (transphosphorylating;phosphoenolpyruvate-forming) (MNXR4383_i), EC 4.1.1.49
   CO(2) + ADP + phosphoenolpyruvate <=> ATP + oxaloacetate  (intracellular)
   Genes: Prede_1281
   KEGG R00341

10. GTP:oxaloacetate carboxy-lyase (adding GTP;phosphoenolpyruvate-forming) (MNXR55831_i), EC 4.1.1.32
   H(+) + oxaloacetate + GTP <=> CO(2) + GDP(2-) + phosphoenolpyruvate  (intracellular)
   Genes: Prede_1281
   KEGG R00431

11. pyruvate:ferredoxin 2-oxidoreductase (CoA-acetylating) (MNXR56605_i), EC 1.2.7.-, 1.2.7.1
   H(+) + CO(2) + reduced ferredoxin + acetyl-CoA(4-) <=> CoA + oxidized ferredoxin + pyruvate  (intracellular)
   Genes: Prede_1945 or Prede_2033 or Prede_0807
   KEGG R01196

12. ATP:pyruvate 2-O-phosphotransferase (MNXR4545_i), EC 2.7.1.40
   pyruvate + ATP <=> H(+) + ADP + phosphoenolpyruvate  (intracellular)
   Genes: Prede_2293
   KEGG R00200

13. 2-phospho-D-glycerate hydro-lyase (phosphoenolpyruvate-forming) (MNXR1898_i), EC 4.2.1.11
   H2O + phosphoenolpyruvate <=> 2-phospho-D-glycerate  (intracellular)
   Genes: Prede_0704
   KEGG R00658

14. 2-Phospho-D-glycerate 2,3-phosphomutase (MNXR4195_i), EC 5.4.2.1, 5.4.2.4
   3-phospho-D-glycerate <=> 2-phospho-D-glycerate  (intracellular)
   Genes: Prede_0083 or Prede_0342 or Prede_2298
   KEGG R01518

15. ITP:oxaloacetate carboxy-lyase (adding ITP; phosphoenolpyruvate-forming) (MNXR57656_i), EC 4.1.1.32, 4.1.1.49
   H(+) + CO(2) + phosphoenolpyruvate + IDP <=> ITP(3-) + oxaloacetate  (intracellular)
   Genes: Prede_1281
   KEGG R00726

16. ATP:D-fructose-6-phosphate 1-phosphotransferase (MNXR39694_i), EC 2.7.1.11
   H(+) + D-fructofuranose 1,6-bisphosphate(4-) + ADP <=> ATP + beta-D-fructofuranose 6-phosphate(2-)  (intracellular)
   Genes: Prede_2642 or Prede_0600
   KEGG R00756, R04779

17. D-Fructose-1,6-bisphosphate 1-phosphohydrolase (MNXR39683_i), EC 3.1.3.11
   H2O + D-fructofuranose 1,6-bisphosphate(4-) <=> beta-D-fructofuranose 6-phosphate(2-) + phosphate  (intracellular)
   Genes: Prede_0600 or Prede_2642
   KEGG R00762, R04780

18. alpha-D-Glucose 6-phosphate ketol-isomerase (MNXR35757_i), EC 5.3.1.9
   beta-D-fructofuranose 6-phosphate(2-) <=> alpha-D-glucose 6-phosphate(2-)  (intracellular)
   Genes: Prede_1513
   KEGG R02740

19. alpha-D-Glucose 6-phosphate ketol-isomerase (MNXR6501_i), EC 5.1.3.15, 5.3.1.9
   alpha-D-glucose 6-phosphate(2-) <=> beta-D-glucose 6-phosphate(2-)  (intracellular)
   Genes: Prede_1513
   KEGG R02739

20. D-glucose-6-phosphate aldose-ketose-isomerase (MNXR31472_i), EC 5.3.1.9
   beta-D-fructofuranose 6-phosphate(2-) <=> beta-D-glucose 6-phosphate(2-)  (intracellular)
   Genes: Prede_1513
   KEGG R00771, R03321

21. ATP:beta-D-glucose 6-phosphotransferase (MNXR5673_i), EC 2.7.1.1, 2.7.1.2
   H(+) + beta-D-glucose 6-phosphate(2-) + ADP <=> beta-D-glucose + ATP  (intracellular)
   Genes: Prede_1313 or Prede_2046
   KEGG R01600

22. D-glucose 1-epimerase (MNXR6549_i), EC 5.1.3.3
   beta-D-glucose <=> alpha-D-glucose  (intracellular)
   Genes: Prede_1728 or Prede_1731
   KEGG R01602

23. ATP:alpha-D-glucose 6-phosphotransferase (MNXR14890_i), EC 2.7.1.1, 2.7.1.2
   H(+) + alpha-D-glucose 6-phosphate(2-) + ADP <=> ATP + alpha-D-glucose  (intracellular)
   Genes: Prede_1313 or Prede_2046
   KEGG R01786

24. alpha-D-Glucose 6-phosphate phosphohydrolase (MNXR14892_i), EC 3.1.3.9
   H2O + alpha-D-glucose 6-phosphate(2-) <=> phosphate + alpha-D-glucose  (intracellular)
   Genes: Prede_1313 or Prede_2046
   KEGG R01788

25. Polyphosphate:D-glucose 6-phosphotransferase (MNXR14977_i), EC 2.7.1.63
   an oligophosphate + alpha-D-glucose <=> an oligophosphate + alpha-D-glucose 6-phosphate(2-)  (intracellular)
   Genes: Prede_1313 or Prede_2046
   KEGG R02189

26. Polyphosphate:D-glucose 6-phosphotransferase (MNXR14975_i), EC 2.7.1.63
   beta-D-glucose + an oligophosphate <=> an oligophosphate + beta-D-glucose 6-phosphate(2-)  (intracellular)
   Genes: Prede_1313 or Prede_2046
   KEGG R02187

27. ADP:D-glucose 6-phosphotransferase (MNXR18585_i), EC 2.7.1.147
   H(+) + AMP + beta-D-glucose 6-phosphate(2-) <=> beta-D-glucose + ADP  (intracellular)
   Genes: Prede_1313 or Prede_2046
   KEGG R09086

28. ADP:D-glucose 6-phosphotransferase (MNXR18584_i), EC 2.7.1.147
   H(+) + AMP + alpha-D-glucose 6-phosphate(2-) <=> ADP + alpha-D-glucose  (intracellular)
   Genes: Prede_1313 or Prede_2046
   KEGG R09085

29. ADP:D-fructose-6-phosphate 1-phosphotransferase (MNXR39702_i), EC 2.7.1.146
   H(+) + AMP + D-fructofuranose 1,6-bisphosphate(4-) <=> ADP + beta-D-fructofuranose 6-phosphate(2-)  (intracellular)
   Genes: Prede_0600 or Prede_2642
   KEGG R05805, R09084

30. ATP:3-phospho-D-glycerate 1-phosphotransferase (MNXR4189_i), EC 2.7.2.3
   3-phosphonato-D-glyceroyl phosphate(4-) + ADP <=> 3-phospho-D-glycerate + ATP  (intracellular)
   Genes: Prede_0400
   KEGG R01512

31. Acetate:CoA ligase (AMP-forming) (MNXR453_i), EC 6.2.1.1
   diphosphate(3-) + AMP + acetyl-CoA(4-) <=> CoA + acetate + ATP  (intracellular)
   Genes: Prede_0152
   KEGG R00235

32. Acetate:CoA ligase (ADP-forming) (MNXR9724_i), EC 6.2.1.13
   CoA + acetate + ATP <=> acetyl-CoA(4-) + ADP + phosphate  (intracellular)
   Genes: Prede_0152
   KEGG R00229